# Cardiolipin Biosynthesis CL(i-14:0/i-12:0/i-19:0/a-21:0) (SMP0061884, PW062836)

Organism: Homo sapiens
Category: Disease

## Description
Cardiolipin (CL) is an important component of the inner mitochondrial membrane where it constitutes about 20% of the total lipid composition. It is essential for the optimal function of numerous enzymes that are involved in mitochondrial energy metabolism. (Wikipedia) Cardiolipin biosynthesis occurs mainly in the mitochondria, but there also exists an alternative synthesis route for CDP-diacylglycerol that takes place in the endoplasmic reticulum. This second route may supplement this pathway. All membrane-localized enzymes are coloured dark green in the image. First, dihydroxyacetone phosphate (or glycerone phosphate) from glycolysis is used by the cytosolic enzyme glycerol-3-phosphate dehydrogenase [NAD(+)] to synthesize sn-glycerol 3-phosphate. Second, the mitochondrial outer membrane enzyme glycerol-3-phosphate acyltransferase esterifies an acyl-group to the sn-1 position of sn-glycerol 3-phosphate to form 1-acyl-sn-glycerol 3-phosphate (lysophosphatidic acid or LPA). Third, the enzyme 1-acyl-sn-glycerol-3-phosphate acyltransferase converts LPA into phosphatidic acid (PA or 1,2-diacyl-sn-glycerol 3-phosphate) by esterifying an acyl-group to the sn-2 position of the glycerol backbone. PA is then transferred to the inner mitochondrial membrane to continue cardiolipin synthesis. Fourth, magnesium-dependent phosphatidate cytidylyltransferase catalyzes the conversion of PA into CDP-diacylglycerol. Fifth, CDP-diacylglycerol--glycerol-3-phosphate 3-phosphatidyltransferase synthesizes phosphatidylglycerophosphate (PGP). Sixth, phosphatidylglycerophosphatase and protein-tyrosine phosphatase dephosphorylates PGP to form phosphatidylglycerol (PG). Last, cardiolipin synthase catalyzes the synthesis of cardiolipin by transferring a phosphatidyl group from a second CDP-diacylglycerol to PG. It requires a divalent metal cation cofactor. Newly synthesized cardiolipins undergo remodeling, a process carried out by the enzyme tafazzin. A mutated tafazzin gene disrupts this post-synthetic remodeling and causes Barth syndrome (BTHS), an X-linked human disease (PMID: 16973164). BTHS patients seem to lack acyl specificity and consequently, many potential cardiolipin species can exist (PMID: 16226238).

## Reactions
1. NADH + Dihydroxyacetone phosphate + Hydrogen Ion => NAD + Glycerol 3-phosphate; catalysed by Glycerol-3-phosphate dehydrogenase [NAD(+)], cytoplasmic (GPD1)
2. Isotetradecanoyl-CoA + Glycerol 3-phosphate => Coenzyme A + LPA(i-14:0/0:0); catalysed by Glycerol-3-phosphate acyltransferase 1, mitochondrial (GPAM)
3. LPA(i-14:0/0:0) + Isododecanoyl-CoA => Coenzyme A + PA(i-14:0/i-12:0); catalysed by 1-acyl-sn-glycerol-3-phosphate acyltransferase epsilon (AGPAT5)
4. PA(i-14:0/i-12:0) + Cytidine triphosphate => CDP-DG(i-14:0/i-12:0) + Pyrophosphate; catalysed by Phosphatidate cytidylyltransferase 2 (CDS2); EC 2.7.7.41
5. CDP-DG(i-14:0/i-12:0) + Glycerol 3-phosphate => Cytidine monophosphate + PGP(i-14:0/i-12:0); catalysed by CDP-diacylglycerol--glycerol-3-phosphate 3-phosphatidyltransferase, mitochondrial (PGS1); EC 2.7.8.5
6. Water + PGP(i-14:0/i-12:0) => PG(i-14:0/i-12:0) + Phosphate; catalysed by Phosphatidylglycerophosphatase and protein-tyrosine phosphatase 1 (PTPMT1)
7. PG(i-14:0/i-12:0) + CDP-DG(i-19:0/a-21:0) => Cytidine monophosphate + CL(i-14:0/i-12:0/i-19:0/a-21:0); catalysed by Cardiolipin synthase (CRLS1)

## Linked pathways
Glycolysis via Dihydroxyacetone phosphate

## Proteins
Phosphatidate cytidylyltransferase 2 (CDS2, O95674); Cardiolipin synthase (CRLS1, Q9UJA2); CDP-diacylglycerol--glycerol-3-phosphate 3-phosphatidyltransferase, mitochondrial (PGS1, Q32NB8); Glycerol-3-phosphate acyltransferase 1, mitochondrial (GPAM, Q9HCL2); Glycerol-3-phosphate dehydrogenase [NAD(+)], cytoplasmic (GPD1, P21695); Phosphatidylglycerophosphatase and protein-tyrosine phosphatase 1 (PTPMT1, Q8WUK0); 1-acyl-sn-glycerol-3-phosphate acyltransferase epsilon (AGPAT5, Q9NUQ2)

## Metabolites
CDP-DG(i-14:0/i-12:0); CDP-DG(i-19:0/a-21:0); CL(i-14:0/i-12:0/i-19:0/a-21:0); Coenzyme A; Cytidine monophosphate; Cytidine triphosphate; Dihydroxyacetone phosphate; Glycerol 3-phosphate; Hydrogen Ion; Isododecanoyl-CoA; Isotetradecanoyl-CoA; LPA(i-14:0/0:0); NAD; NADH; PA(i-14:0/i-12:0); PG(i-14:0/i-12:0); PGP(i-14:0/i-12:0); Phosphate; Pyrophosphate; Water

## References
PMID 16678169, PMID 21173190, PMID 22409430, PMID 18238778, PMID 16460752, PMID 24549054, PMID 7772607, PMID 14702039, PMID 17974005